One subsystem of Bifidobacterium_longum_NCC2705_SEED_model (dengxiao01/model_contorl), a genome-scale metabolic model of Bifidobacterium longum NCC2705: 13 reactions and 12 genes.
The model file names no subsystems; reactions are grouped by the subsystem or pathway that their identifiers have in BiGG, VMH, KEGG or MetaCyc, so a group may be only a fragment of its pathway.

1. mnxr100737c3, EC 2.7.1.39
   O-phospho-L-homoserine + H(+) + ADP <=> L-homoserine + ATP  (cytoplasm)
   Genes: peg.1207

2. mnxr104846c3, EC 4.2.3.1, 4.2.99.2
   O-phospho-L-homoserine + H2O => L-threonine + phosphate  (cytoplasm)
   Genes: peg.972

3. mnxr104833c3, EC 2.1.2.1, 4.1.2.48, 4.1.2.5
   L-threonine <=> glycine + acetaldehyde  (cytoplasm)
   Genes: peg.1042

4. mnxr190874c3, EC 4.1.1.20
   H(+) + meso-2,6-diaminoheptanedioate => L-lysine + CO2  (cytoplasm)
   Genes: peg.1205

5. mnxr95851c3, EC 1.1.1.381
   (2S)-2-amino-3-oxobutanoate + H(+) => aminoacetone + CO2  (cytoplasm)
   Genes: none (spontaneous)

6. mnxr96085c3, EC 2.7.2.4
   L-aspartate + ATP <=> 4-phospho-L-aspartate + ADP  (cytoplasm)
   Genes: peg.456

7. mnxr96039c3, EC 1.2.1.11
   4-phospho-L-aspartate + H(+) + NADPH => L-aspartate 4-semialdehyde + NADP(+) + phosphate  (cytoplasm)
   Genes: peg.454

8. mnxr125801c3, EC 4.2.1.52, 4.3.3.7
   pyruvate + L-aspartate 4-semialdehyde => H(+) + (S)-2,3-dihydrodipicolinate + 2 H2O  (cytoplasm)
   Genes: peg.1129

9. mnxr134418c3, EC 1.17.1.8, 1.3.1.26
   H(+) + NADPH + (S)-2,3-dihydrodipicolinate <=> (S)-2,3,4,5-tetrahydrodipicolinate + NADP(+)  (cytoplasm)
   Genes: peg.1130

10. mnxr188900c3, EC 2.3.1.117
   succinyl-CoA + (S)-2,3,4,5-tetrahydrodipicolinate + H2O <=> (S)-2-succinylamino-6-oxoheptanedioate + CoA  (cytoplasm)
   Genes: peg.1649

11. mnxr104301c3, EC 2.6.1.17
   (S)-2-succinylamino-6-oxoheptanedioate + L-glutamate <=> 2-oxoglutarate + N-succinyl-(2S,6S)-2,6-diaminoheptanedioate  (cytoplasm)
   Genes: peg.1486

12. mnxr104300c3, EC 3.5.1.18
   succinate + (2S,6S)-2,6-diaminoheptanedioate <=> N-succinyl-(2S,6S)-2,6-diaminoheptanedioate + H2O  (cytoplasm)
   Genes: peg.1212

13. mnxr97143c3, EC 5.1.1.7
   meso-2,6-diaminoheptanedioate <=> (2S,6S)-2,6-diaminoheptanedioate  (cytoplasm)
   Genes: peg.85

Genes: peg.1207, peg.1212, peg.1486, peg.1042, peg.972, peg.1129, peg.1130, peg.1649, peg.1205, peg.454, peg.456, peg.85

Subsystem: Threonine and Lysine Metabolism